One subsystem of blankName (saracardoso/Metabolic_Models), a genome-scale metabolic model of Homo sapiens: 33 reactions and 16 genes.

- H2O + sulfoglycolithocholate => glycolithocholate + H+ + sulfate in the cytosol. MAR01847 (EC 3.1.6.2), encoded by STS. PMID 1606923, 10049998. Closed in the default model.
- AMP + choloyl-CoA + PPi <=> ATP + cholate + CoA in the endoplasmic reticulum. MAR01848 (EC 6.2.1.7), encoded by SLC27A5 or SLC27A2. PMID 10749848, 10884298, 438652.
- cholate [extracellular] + GSH [cytosol] + HCO3- [cytosol] <=> cholate [cytosol] + GSH [extracellular] + HCO3- [extracellular]. MAR01875, encoded by SLC7A9 or SLCO1A2 or SLCO1B3. PMID 11076394, 11076396, 14579113.
- glutathionyl-leukotriene C4 [cytosol] + glycocholate [extracellular] + HCO3- [cytosol] <=> glutathionyl-leukotriene C4 [extracellular] + glycocholate [cytosol] + HCO3- [extracellular]. MAR01883, encoded by SLC7A9 or SLCO1A2 or SLCO1B3. PMID 11076394, 11076396, 14579113.
- ATP [cytosol] + glycocholate [cytosol] + H2O [cytosol] => ADP [cytosol] + glycocholate [extracellular] + H+ [cytosol] + Pi [cytosol]. MAR01868, encoded by ABCB11 or ABCC3 or ABCC4 or SLC51A or SLC51B or ABCC11. PMID 12663868, 17404808, 11076396. Closed in the default model.
- glycocholate [extracellular] + Na+ [extracellular] => glycocholate [cytosol] + Na+ [cytosol]. MAR01862, encoded by SLC10A1 or SLC10A2. PMID 15297262. Closed in the default model.
- glycocholate [extracellular] + 2 Na+ [extracellular] => glycocholate [cytosol] + 2 Na+ [cytosol]. MAR01863, encoded by SLC10A1 or SLC10A2. PMID 11076396, 11819755, 17404808, 6384004. Closed in the default model.
- glycocholate [extracellular] + GSH [cytosol] + HCO3- [cytosol] => glycocholate [cytosol] + GSH [extracellular] + HCO3- [extracellular]. MAR01876, encoded by SLC7A9 or SLCO1A2 or SLCO1B3. PMID 11076394, 11076396, 14579113. Closed in the default model.
- chenodiol [extracellular] + HCO3- [cytosol] + S-glutathionyl-2-4-dinitrobenzene [cytosol] <=> chenodiol [cytosol] + HCO3- [extracellular] + S-glutathionyl-2-4-dinitrobenzene [extracellular]. MAR01887, encoded by SLC7A9 or SLCO1A2 or SLCO1B3. PMID 11076394, 11076396, 14579113.
- ATP [cytosol] + chenodiol [cytosol] + H2O [cytosol] => ADP [cytosol] + chenodiol [extracellular] + H+ [cytosol] + Pi [cytosol]. MAR01853, encoded by ABCC2 or ABCC1. PMID 14716480, 15209530, 15297262. Closed in the default model.
- chenodiol [extracellular] + 2 Na+ [extracellular] => chenodiol [cytosol] + 2 Na+ [cytosol]. MAR01864, encoded by SLC10A1 or SLC10A2. PMID 11076396, 11819755, 17404808, 6384004. Closed in the default model.
- chenodiol [extracellular] + glutathionyl-leukotriene C4 [cytosol] + HCO3- [cytosol] => chenodiol [cytosol] + glutathionyl-leukotriene C4 [extracellular] + HCO3- [extracellular]. MAR01886, encoded by SLC7A9 or SLCO1A2 or SLCO1B3. PMID 11076394, 11076396, 14579113. Closed in the default model.
- chenodiol [extracellular] + HCO3- [cytosol] + S-glutathionyl-ethacrynic acid [cytosol] => chenodiol [cytosol] + HCO3- [extracellular] + S-glutathionyl-ethacrynic acid [extracellular]. MAR01888, encoded by SLC7A9 or SLCO1A2 or SLCO1B3. PMID 11076394, 11076396, 14579113. Closed in the default model.
- glycocholate [extracellular] + HCO3- [cytosol] + S-glutathionyl-2-4-dinitrobenzene [cytosol] => glycocholate [cytosol] + HCO3- [extracellular] + S-glutathionyl-2-4-dinitrobenzene [extracellular]. MAR01884, encoded by SLC7A9 or SLCO1A2 or SLCO1B3. PMID 11076394, 11076396, 14579113. Closed in the default model.
- glycocholate [extracellular] + HCO3- [cytosol] + S-glutathionyl-ethacrynic acid [cytosol] => glycocholate [cytosol] + HCO3- [extracellular] + S-glutathionyl-ethacrynic acid [extracellular]. MAR01885, encoded by SLC7A9 or SLCO1A2 or SLCO1B3. PMID 11076394, 11076396, 14579113. Closed in the default model.
- cholate [extracellular] + glutathionyl-leukotriene C4 [cytosol] + HCO3- [cytosol] => cholate [cytosol] + glutathionyl-leukotriene C4 [extracellular] + HCO3- [extracellular]. MAR01880, encoded by SLC7A9 or SLCO1A2 or SLCO1B3. PMID 11076394, 11076396, 14579113. Closed in the default model.
- cholate [extracellular] + HCO3- [cytosol] + S-glutathionyl-2-4-dinitrobenzene [cytosol] => cholate [cytosol] + HCO3- [extracellular] + S-glutathionyl-2-4-dinitrobenzene [extracellular]. MAR01881, encoded by SLC7A9 or SLCO1A2 or SLCO1B3. PMID 11076394, 11076396, 14579113. Closed in the default model.
- cholate [extracellular] + HCO3- [cytosol] + S-glutathionyl-ethacrynic acid [cytosol] => cholate [cytosol] + HCO3- [extracellular] + S-glutathionyl-ethacrynic acid [extracellular]. MAR01882, encoded by SLC7A9 or SLCO1A2 or SLCO1B3. PMID 11076394, 11076396, 14579113. Closed in the default model.
- ATP [cytosol] + bilirubin-bisglucuronoside [cytosol] + H2O [cytosol] => ADP [cytosol] + bilirubin-bisglucuronoside [extracellular] + H+ [cytosol] + Pi [cytosol]. MAR01896, encoded by ABCC2 or ABCC1 or ABCC3. PMID 16983557, 16847695. Closed in the default model.
- 2 Na+ [extracellular] + taurocholate [extracellular] => 2 Na+ [cytosol] + taurocholate [cytosol]. MAR01865, encoded by SLC10A1 or SLC10A2. PMID 11076396, 11819755, 17404808, 6384004. Closed in the default model.
- ATP [cytosol] + H2O [cytosol] + taurocholate [cytosol] => ADP [cytosol] + H+ [cytosol] + Pi [cytosol] + taurocholate [extracellular]. MAR01870, encoded by ABCB11 or ABCC3 or ABCC4 or SLC51A or SLC51B or ABCC11. PMID 12663868, 17404808, 11076396. Closed in the default model.
- GSH [cytosol] + HCO3- [cytosol] + taurocholate [extracellular] => GSH [extracellular] + HCO3- [extracellular] + taurocholate [cytosol]. MAR01877, encoded by SLC7A9 or SLCO1A2 or SLCO1B3. PMID 11076394, 11076396, 14579113. Closed in the default model.
- glutathionyl-leukotriene C4 [cytosol] + HCO3- [cytosol] + taurocholate [extracellular] => glutathionyl-leukotriene C4 [extracellular] + HCO3- [extracellular] + taurocholate [cytosol]. MAR01889, encoded by SLC7A9 or SLCO1A2 or SLCO1B3. PMID 11076394, 11076396, 14579113. Closed in the default model.
- HCO3- [cytosol] + S-glutathionyl-2-4-dinitrobenzene [cytosol] + taurocholate [extracellular] => HCO3- [extracellular] + S-glutathionyl-2-4-dinitrobenzene [extracellular] + taurocholate [cytosol]. MAR01890, encoded by SLC7A9 or SLCO1A2 or SLCO1B3. PMID 11076394, 11076396, 14579113. Closed in the default model.
- HCO3- [cytosol] + S-glutathionyl-ethacrynic acid [cytosol] + taurocholate [extracellular] => HCO3- [extracellular] + S-glutathionyl-ethacrynic acid [extracellular] + taurocholate [cytosol]. MAR01891, encoded by SLC7A9 or SLCO1A2 or SLCO1B3. PMID 11076394, 11076396, 14579113. Closed in the default model.
- 2 Na+ [extracellular] + taurochenodeoxycholate [extracellular] => 2 Na+ [cytosol] + taurochenodeoxycholate [cytosol]. MAR01866, encoded by SLC10A1 or SLC10A2. PMID 11076396, 11819755, 17404808, 6384004. Closed in the default model.
- ATP [cytosol] + H2O [cytosol] + taurochenodeoxycholate [cytosol] => ADP [cytosol] + H+ [cytosol] + Pi [cytosol] + taurochenodeoxycholate [extracellular]. MAR01872, encoded by ABCB11 or ABCC1 or ABCC3 or ABCC4 or SLC51A or SLC51B. PMID 12663868, 17404808, 11076396. Closed in the default model.
- GSH [cytosol] + HCO3- [cytosol] + taurochenodeoxycholate [extracellular] => GSH [extracellular] + HCO3- [extracellular] + taurochenodeoxycholate [cytosol]. MAR01879, encoded by SLC7A9 or SLCO1A2 or SLCO1B3. PMID 11076394, 11076396, 14579113. Closed in the default model.
- glutathionyl-leukotriene C4 [cytosol] + HCO3- [cytosol] + taurochenodeoxycholate [extracellular] => glutathionyl-leukotriene C4 [extracellular] + HCO3- [extracellular] + taurochenodeoxycholate [cytosol]. MAR01892, encoded by SLC7A9 or SLCO1A2 or SLCO1B3. PMID 11076394, 11076396, 14579113. Closed in the default model.
- HCO3- [cytosol] + S-glutathionyl-2-4-dinitrobenzene [cytosol] + taurochenodeoxycholate [extracellular] => HCO3- [extracellular] + S-glutathionyl-2-4-dinitrobenzene [extracellular] + taurochenodeoxycholate [cytosol]. MAR01893, encoded by SLC7A9 or SLCO1A2 or SLCO1B3. PMID 11076394, 11076396, 14579113. Closed in the default model.
- HCO3- [cytosol] + S-glutathionyl-ethacrynic acid [cytosol] + taurochenodeoxycholate [extracellular] => HCO3- [extracellular] + S-glutathionyl-ethacrynic acid [extracellular] + taurochenodeoxycholate [cytosol]. MAR01894, encoded by SLC7A9 or SLCO1A2 or SLCO1B3. PMID 11076394, 11076396, 14579113. Closed in the default model.
- glycochenodeoxycholate [extracellular] + 2 Na+ [extracellular] => glycochenodeoxycholate [cytosol] + 2 Na+ [cytosol]. MAR01867, encoded by SLC10A1 or SLC10A2. PMID 11076396, 11819755, 17404808, 6384004. Closed in the default model.
- ATP [cytosol] + glycochenodeoxycholate [cytosol] + H2O [cytosol] => ADP [cytosol] + glycochenodeoxycholate [extracellular] + H+ [cytosol] + Pi [cytosol]. MAR01874, encoded by ABCB11 or ABCC3 or ABCC4 or SLC51A or SLC51B. PMID 12663868, 17404808, 11076396. Closed in the default model.

Genes: STS, SLC27A5, SLC27A2, ABCC2, ABCC1, SLC10A1, SLC10A2, ABCB11, ABCC3, ABCC4, SLC51A, SLC51B, ABCC11, SLC7A9, SLCO1A2, SLCO1B3

Subsystem: Bile acid recycling